One subsystem of Model Exported from COBRA Toolbox (emilpaulitz/PCM), a genome-scale metabolic model of an organism or community that the file does not name: 1530 reactions and 107 genes (part 58 of 60).

1478. photosystem II, EC 1.10.3.9
   2 H2O, water [chloroplast] + 4 H+, proton [chloroplast] + 4 Photon [chloroplast] + 2 Plastoquinone-9 [chloroplast] + 0.00847227 prot_G00279 [chloroplast] + 0.0043989 prot_G00287 [chloroplast] + 0.00585607 prot_G00307 [chloroplast] + 0.00411388 prot_G00566 [chloroplast] + 0.00354605 prot_G00567 [chloroplast] + 0.00863284 prot_G00585 [chloroplast] + 0.0105903 prot_G00714 [chloroplast] + 0.00334461 prot_G00915 [chloroplast] + 0.00747528 prot_G01159 [chloroplast] + 0.0170967 prot_G01589 [chloroplast] + 0.00340117 prot_G01624 [chloroplast] + 0.0118793 prot_G01641 [chloroplast] + 0.0266649 prot_G01705 [chloroplast] + 0.0114665 prot_G01724 [chloroplast] + 0.00342562 prot_P56779 [chloroplast] + 0.00150243 prot_P56781 [chloroplast] + 0.0025454 prot_P56782 [chloroplast] + 0.00239724 prot_P56790 [chloroplast] + 0.00163125 prot_P60129 [chloroplast] + 0.00139477 prot_P61839 [chloroplast] + 0.00161446 prot_P62095 [chloroplast] + 0.00152104 prot_P62100 [chloroplast] + 0.00138054 prot_P62109 [chloroplast] + 0.00172321 prot_P62113 [chloroplast] -> O2, oxygen [chloroplast] + 4 H+, proton [thylakoidLumen] + 2 Plastoquinol-9 [chloroplast]
   Genes: ATTaz_0_CG10050 and ATTaz_0_CG10310 and ATTaz_0_CG10360 and ATTaz_0_CG10570 and ATTaz_0_CG10700 and ATTaz_0_1G42060 and ATTaz_0_1G59500 and ATTaz_0_1G70150 and ATTaz_0_2G13910 and ATTaz_0_2G29660 and ATTaz_0_2G29860 and ATTaz_0_3G30370 and ATTaz_0_3G46400 and ATTaz_0_4G14310 and AtCg00070 and AtCg00080 and AtCg00220 and AtCg00300 and AtCg00550 and AtCg00560 and AtCg00570 and AtCg00580 and AtCg00690 and AtCg00700

1479. photosystem II, EC 1.10.3.9
   2 H2O, water [chloroplast] + 4 H+, proton [chloroplast] + 4 Photon [chloroplast] + 2 Plastoquinone-9 [chloroplast] + 0.00847227 prot_G00279 [chloroplast] + 0.0043989 prot_G00287 [chloroplast] + 0.00585607 prot_G00307 [chloroplast] + 0.00411388 prot_G00566 [chloroplast] + 0.00354605 prot_G00567 [chloroplast] + 0.00863284 prot_G00585 [chloroplast] + 0.0105903 prot_G00714 [chloroplast] + 0.00334461 prot_G00915 [chloroplast] + 0.00747528 prot_G01159 [chloroplast] + 0.0170967 prot_G01597 [chloroplast] + 0.00340117 prot_G01626 [chloroplast] + 0.0118793 prot_G01641 [chloroplast] + 0.0266649 prot_G01705 [chloroplast] + 0.0114665 prot_G01724 [chloroplast] + 0.00342562 prot_P56779 [chloroplast] + 0.00150243 prot_P56781 [chloroplast] + 0.0025454 prot_P56782 [chloroplast] + 0.00239724 prot_P56790 [chloroplast] + 0.00163125 prot_P60129 [chloroplast] + 0.00139477 prot_P61839 [chloroplast] + 0.00161446 prot_P62095 [chloroplast] + 0.00152104 prot_P62100 [chloroplast] + 0.00138054 prot_P62109 [chloroplast] + 0.00172321 prot_P62113 [chloroplast] -> O2, oxygen [chloroplast] + 4 H+, proton [thylakoidLumen] + 2 Plastoquinol-9 [chloroplast]
   Genes: ATTaz_0_CG10050 and ATTaz_0_CG10310 and ATTaz_0_CG10360 and ATTaz_0_CG10560 and ATTaz_0_CG10710 and ATTaz_0_1G42060 and ATTaz_0_1G59500 and ATTaz_0_1G70150 and ATTaz_0_2G13910 and ATTaz_0_2G29660 and ATTaz_0_2G29860 and ATTaz_0_3G30370 and ATTaz_0_3G46400 and ATTaz_0_4G14310 and AtCg00070 and AtCg00080 and AtCg00220 and AtCg00300 and AtCg00550 and AtCg00560 and AtCg00570 and AtCg00580 and AtCg00690 and AtCg00700

1480. photosystem II, EC 1.10.3.9
   2 H2O, water [chloroplast] + 4 H+, proton [chloroplast] + 4 Photon [chloroplast] + 2 Plastoquinone-9 [chloroplast] + 0.00847227 prot_G00279 [chloroplast] + 0.0043989 prot_G00287 [chloroplast] + 0.00585607 prot_G00307 [chloroplast] + 0.00411388 prot_G00566 [chloroplast] + 0.00354605 prot_G00567 [chloroplast] + 0.00863284 prot_G00585 [chloroplast] + 0.0105903 prot_G00714 [chloroplast] + 0.00334461 prot_G00915 [chloroplast] + 0.00747528 prot_G01159 [chloroplast] + 0.0170967 prot_G01597 [chloroplast] + 0.00340117 prot_G01624 [chloroplast] + 0.011025 prot_G01648 [chloroplast] + 0.00884852 prot_G01678 [chloroplast] + 0.0266649 prot_G01705 [chloroplast] + 0.00342562 prot_P56779 [chloroplast] + 0.00150243 prot_P56781 [chloroplast] + 0.0025454 prot_P56782 [chloroplast] + 0.00239724 prot_P56790 [chloroplast] + 0.00163125 prot_P60129 [chloroplast] + 0.00139477 prot_P61839 [chloroplast] + 0.00161446 prot_P62095 [chloroplast] + 0.00152104 prot_P62100 [chloroplast] + 0.00138054 prot_P62109 [chloroplast] + 0.00172321 prot_P62113 [chloroplast] -> O2, oxygen [chloroplast] + 4 H+, proton [thylakoidLumen] + 2 Plastoquinol-9 [chloroplast]
   Genes: ATTaz_0_CG10190 and ATTaz_0_CG10250 and ATTaz_0_CG10360 and ATTaz_0_CG10560 and ATTaz_0_CG10570 and ATTaz_0_1G42060 and ATTaz_0_1G59500 and ATTaz_0_1G70150 and ATTaz_0_2G13910 and ATTaz_0_2G29660 and ATTaz_0_2G29860 and ATTaz_0_3G30370 and ATTaz_0_3G46400 and ATTaz_0_4G14310 and AtCg00070 and AtCg00080 and AtCg00220 and AtCg00300 and AtCg00550 and AtCg00560 and AtCg00570 and AtCg00580 and AtCg00690 and AtCg00700

1481. photosystem II, EC 1.10.3.9
   2 H2O, water [chloroplast] + 4 H+, proton [chloroplast] + 4 Photon [chloroplast] + 2 Plastoquinone-9 [chloroplast] + 0.00847227 prot_G00279 [chloroplast] + 0.0043989 prot_G00287 [chloroplast] + 0.00585607 prot_G00307 [chloroplast] + 0.00411388 prot_G00566 [chloroplast] + 0.00354605 prot_G00567 [chloroplast] + 0.00863284 prot_G00585 [chloroplast] + 0.0105903 prot_G00714 [chloroplast] + 0.00334461 prot_G00915 [chloroplast] + 0.00747528 prot_G01159 [chloroplast] + 0.0170967 prot_G01589 [chloroplast] + 0.00340117 prot_G01624 [chloroplast] + 0.0118793 prot_G01641 [chloroplast] + 0.00884852 prot_G01678 [chloroplast] + 0.0266649 prot_G01705 [chloroplast] + 0.00342562 prot_P56779 [chloroplast] + 0.00150243 prot_P56781 [chloroplast] + 0.0025454 prot_P56782 [chloroplast] + 0.00239724 prot_P56790 [chloroplast] + 0.00163125 prot_P60129 [chloroplast] + 0.00139477 prot_P61839 [chloroplast] + 0.00161446 prot_P62095 [chloroplast] + 0.00152104 prot_P62100 [chloroplast] + 0.00138054 prot_P62109 [chloroplast] + 0.00172321 prot_P62113 [chloroplast] -> O2, oxygen [chloroplast] + 4 H+, proton [thylakoidLumen] + 2 Plastoquinol-9 [chloroplast]
   Genes: ATTaz_0_CG10050 and ATTaz_0_CG10250 and ATTaz_0_CG10360 and ATTaz_0_CG10570 and ATTaz_0_CG10700 and ATTaz_0_1G42060 and ATTaz_0_1G59500 and ATTaz_0_1G70150 and ATTaz_0_2G13910 and ATTaz_0_2G29660 and ATTaz_0_2G29860 and ATTaz_0_3G30370 and ATTaz_0_3G46400 and ATTaz_0_4G14310 and AtCg00070 and AtCg00080 and AtCg00220 and AtCg00300 and AtCg00550 and AtCg00560 and AtCg00570 and AtCg00580 and AtCg00690 and AtCg00700

1482. photosystem II, EC 1.10.3.9
   2 H2O, water [chloroplast] + 4 H+, proton [chloroplast] + 4 Photon [chloroplast] + 2 Plastoquinone-9 [chloroplast] + 0.00847227 prot_G00279 [chloroplast] + 0.0043989 prot_G00287 [chloroplast] + 0.00585607 prot_G00307 [chloroplast] + 0.00411388 prot_G00566 [chloroplast] + 0.00354605 prot_G00567 [chloroplast] + 0.00863284 prot_G00585 [chloroplast] + 0.0105903 prot_G00714 [chloroplast] + 0.00334461 prot_G00915 [chloroplast] + 0.00747528 prot_G01159 [chloroplast] + 0.0170967 prot_G01597 [chloroplast] + 0.00340117 prot_G01626 [chloroplast] + 0.0118793 prot_G01641 [chloroplast] + 0.00884852 prot_G01678 [chloroplast] + 0.0266649 prot_G01705 [chloroplast] + 0.00342562 prot_P56779 [chloroplast] + 0.00150243 prot_P56781 [chloroplast] + 0.0025454 prot_P56782 [chloroplast] + 0.00239724 prot_P56790 [chloroplast] + 0.00163125 prot_P60129 [chloroplast] + 0.00139477 prot_P61839 [chloroplast] + 0.00161446 prot_P62095 [chloroplast] + 0.00152104 prot_P62100 [chloroplast] + 0.00138054 prot_P62109 [chloroplast] + 0.00172321 prot_P62113 [chloroplast] -> O2, oxygen [chloroplast] + 4 H+, proton [thylakoidLumen] + 2 Plastoquinol-9 [chloroplast]
   Genes: ATTaz_0_CG10050 and ATTaz_0_CG10250 and ATTaz_0_CG10360 and ATTaz_0_CG10560 and ATTaz_0_CG10710 and ATTaz_0_1G42060 and ATTaz_0_1G59500 and ATTaz_0_1G70150 and ATTaz_0_2G13910 and ATTaz_0_2G29660 and ATTaz_0_2G29860 and ATTaz_0_3G30370 and ATTaz_0_3G46400 and ATTaz_0_4G14310 and AtCg00070 and AtCg00080 and AtCg00220 and AtCg00300 and AtCg00550 and AtCg00560 and AtCg00570 and AtCg00580 and AtCg00690 and AtCg00700

1483. photosystem II, EC 1.10.3.9
   2 H2O, water [chloroplast] + 4 H+, proton [chloroplast] + 4 Photon [chloroplast] + 2 Plastoquinone-9 [chloroplast] + 0.00847227 prot_G00279 [chloroplast] + 0.0043989 prot_G00287 [chloroplast] + 0.00585607 prot_G00307 [chloroplast] + 0.00411388 prot_G00566 [chloroplast] + 0.00354605 prot_G00567 [chloroplast] + 0.00863284 prot_G00585 [chloroplast] + 0.0105903 prot_G00714 [chloroplast] + 0.00334461 prot_G00915 [chloroplast] + 0.00747528 prot_G01159 [chloroplast] + 0.0170967 prot_G01597 [chloroplast] + 0.00340117 prot_G01624 [chloroplast] + 0.0118793 prot_G01703 [chloroplast] + 0.0266649 prot_G01705 [chloroplast] + 0.0114665 prot_G01724 [chloroplast] + 0.00342562 prot_P56779 [chloroplast] + 0.00150243 prot_P56781 [chloroplast] + 0.0025454 prot_P56782 [chloroplast] + 0.00239724 prot_P56790 [chloroplast] + 0.00163125 prot_P60129 [chloroplast] + 0.00139477 prot_P61839 [chloroplast] + 0.00161446 prot_P62095 [chloroplast] + 0.00152104 prot_P62100 [chloroplast] + 0.00138054 prot_P62109 [chloroplast] + 0.00172321 prot_P62113 [chloroplast] -> O2, oxygen [chloroplast] + 4 H+, proton [thylakoidLumen] + 2 Plastoquinol-9 [chloroplast]
   Genes: ATTaz_0_CG10110 and ATTaz_0_CG10310 and ATTaz_0_CG10360 and ATTaz_0_CG10560 and ATTaz_0_CG10570 and ATTaz_0_1G42060 and ATTaz_0_1G59500 and ATTaz_0_1G70150 and ATTaz_0_2G13910 and ATTaz_0_2G29660 and ATTaz_0_2G29860 and ATTaz_0_3G30370 and ATTaz_0_3G46400 and ATTaz_0_4G14310 and AtCg00070 and AtCg00080 and AtCg00220 and AtCg00300 and AtCg00550 and AtCg00560 and AtCg00570 and AtCg00580 and AtCg00690 and AtCg00700

1484. photosystem II, EC 1.10.3.9
   2 H2O, water [chloroplast] + 4 H+, proton [chloroplast] + 4 Photon [chloroplast] + 2 Plastoquinone-9 [chloroplast] + 0.00847227 prot_G00279 [chloroplast] + 0.0043989 prot_G00287 [chloroplast] + 0.00585607 prot_G00307 [chloroplast] + 0.00411388 prot_G00566 [chloroplast] + 0.00354605 prot_G00567 [chloroplast] + 0.00863284 prot_G00585 [chloroplast] + 0.0105903 prot_G00714 [chloroplast] + 0.00334461 prot_G00915 [chloroplast] + 0.00747528 prot_G01159 [chloroplast] + 0.0170967 prot_G01597 [chloroplast] + 0.00340117 prot_G01624 [chloroplast] + 0.00884852 prot_G01678 [chloroplast] + 0.0118793 prot_G01703 [chloroplast] + 0.0266649 prot_G01705 [chloroplast] + 0.00342562 prot_P56779 [chloroplast] + 0.00150243 prot_P56781 [chloroplast] + 0.0025454 prot_P56782 [chloroplast] + 0.00239724 prot_P56790 [chloroplast] + 0.00163125 prot_P60129 [chloroplast] + 0.00139477 prot_P61839 [chloroplast] + 0.00161446 prot_P62095 [chloroplast] + 0.00152104 prot_P62100 [chloroplast] + 0.00138054 prot_P62109 [chloroplast] + 0.00172321 prot_P62113 [chloroplast] -> O2, oxygen [chloroplast] + 4 H+, proton [thylakoidLumen] + 2 Plastoquinol-9 [chloroplast]
   Genes: ATTaz_0_CG10110 and ATTaz_0_CG10250 and ATTaz_0_CG10360 and ATTaz_0_CG10560 and ATTaz_0_CG10570 and ATTaz_0_1G42060 and ATTaz_0_1G59500 and ATTaz_0_1G70150 and ATTaz_0_2G13910 and ATTaz_0_2G29660 and ATTaz_0_2G29860 and ATTaz_0_3G30370 and ATTaz_0_3G46400 and ATTaz_0_4G14310 and AtCg00070 and AtCg00080 and AtCg00220 and AtCg00300 and AtCg00550 and AtCg00560 and AtCg00570 and AtCg00580 and AtCg00690 and AtCg00700

1485. photosystem II, EC 1.10.3.9
   2 H2O, water [chloroplast] + 4 H+, proton [chloroplast] + 4 Photon [chloroplast] + 2 Plastoquinone-9 [chloroplast] + 0.00847227 prot_G00279 [chloroplast] + 0.0043989 prot_G00287 [chloroplast] + 0.00585607 prot_G00307 [chloroplast] + 0.00411388 prot_G00566 [chloroplast] + 0.00354605 prot_G00567 [chloroplast] + 0.00863284 prot_G00585 [chloroplast] + 0.0105903 prot_G00714 [chloroplast] + 0.00334461 prot_G00915 [chloroplast] + 0.00747528 prot_G01159 [chloroplast] + 0.0170967 prot_G01597 [chloroplast] + 0.00340117 prot_G01624 [chloroplast] + 0.0118793 prot_G01641 [chloroplast] + 0.0266649 prot_G01705 [chloroplast] + 0.0114665 prot_G01724 [chloroplast] + 0.00342562 prot_P56779 [chloroplast] + 0.00150243 prot_P56781 [chloroplast] + 0.0025454 prot_P56782 [chloroplast] + 0.00239724 prot_P56790 [chloroplast] + 0.00163125 prot_P60129 [chloroplast] + 0.00139477 prot_P61839 [chloroplast] + 0.00161446 prot_P62095 [chloroplast] + 0.00152104 prot_P62100 [chloroplast] + 0.00138054 prot_P62109 [chloroplast] + 0.00172321 prot_P62113 [chloroplast] -> O2, oxygen [chloroplast] + 4 H+, proton [thylakoidLumen] + 2 Plastoquinol-9 [chloroplast]
   Genes: ATTaz_0_CG10050 and ATTaz_0_CG10310 and ATTaz_0_CG10360 and ATTaz_0_CG10560 and ATTaz_0_CG10570 and ATTaz_0_1G42060 and ATTaz_0_1G59500 and ATTaz_0_1G70150 and ATTaz_0_2G13910 and ATTaz_0_2G29660 and ATTaz_0_2G29860 and ATTaz_0_3G30370 and ATTaz_0_3G46400 and ATTaz_0_4G14310 and AtCg00070 and AtCg00080 and AtCg00220 and AtCg00300 and AtCg00550 and AtCg00560 and AtCg00570 and AtCg00580 and AtCg00690 and AtCg00700

1486. photosystem II, EC 1.10.3.9
   2 H2O, water [chloroplast] + 4 H+, proton [chloroplast] + 4 Photon [chloroplast] + 2 Plastoquinone-9 [chloroplast] + 0.00847227 prot_G00279 [chloroplast] + 0.0043989 prot_G00287 [chloroplast] + 0.00585607 prot_G00307 [chloroplast] + 0.00411388 prot_G00566 [chloroplast] + 0.00354605 prot_G00567 [chloroplast] + 0.00863284 prot_G00585 [chloroplast] + 0.0105903 prot_G00714 [chloroplast] + 0.00334461 prot_G00915 [chloroplast] + 0.00747528 prot_G01159 [chloroplast] + 0.0170967 prot_G01597 [chloroplast] + 0.00340117 prot_G01624 [chloroplast] + 0.0118793 prot_G01641 [chloroplast] + 0.00884852 prot_G01678 [chloroplast] + 0.0266649 prot_G01705 [chloroplast] + 0.00342562 prot_P56779 [chloroplast] + 0.00150243 prot_P56781 [chloroplast] + 0.0025454 prot_P56782 [chloroplast] + 0.00239724 prot_P56790 [chloroplast] + 0.00163125 prot_P60129 [chloroplast] + 0.00139477 prot_P61839 [chloroplast] + 0.00161446 prot_P62095 [chloroplast] + 0.00152104 prot_P62100 [chloroplast] + 0.00138054 prot_P62109 [chloroplast] + 0.00172321 prot_P62113 [chloroplast] -> O2, oxygen [chloroplast] + 4 H+, proton [thylakoidLumen] + 2 Plastoquinol-9 [chloroplast]
   Genes: ATTaz_0_CG10050 and ATTaz_0_CG10250 and ATTaz_0_CG10360 and ATTaz_0_CG10560 and ATTaz_0_CG10570 and ATTaz_0_1G42060 and ATTaz_0_1G59500 and ATTaz_0_1G70150 and ATTaz_0_2G13910 and ATTaz_0_2G29660 and ATTaz_0_2G29860 and ATTaz_0_3G30370 and ATTaz_0_3G46400 and ATTaz_0_4G14310 and AtCg00070 and AtCg00080 and AtCg00220 and AtCg00300 and AtCg00550 and AtCg00560 and AtCg00570 and AtCg00580 and AtCg00690 and AtCg00700

1487. photosystem II, EC 1.10.3.9
   2 H2O, water [chloroplast] + 4 H+, proton [chloroplast] + 4 Photon [chloroplast] + 2 Plastoquinone-9 [chloroplast] + 0.00847227 prot_G00279 [chloroplast] + 0.0043989 prot_G00287 [chloroplast] + 0.00585607 prot_G00307 [chloroplast] + 0.00411388 prot_G00566 [chloroplast] + 0.00354605 prot_G00567 [chloroplast] + 0.00863284 prot_G00585 [chloroplast] + 0.00334461 prot_G00915 [chloroplast] + 0.00721216 prot_G01119 [chloroplast] + 0.0106272 prot_G01304 [chloroplast] + 0.00340117 prot_G01626 [chloroplast] + 0.0118793 prot_G01641 [chloroplast] + 0.0266649 prot_G01705 [chloroplast] + 0.0170967 prot_G01706 [chloroplast] + 0.0114665 prot_G01724 [chloroplast] + 0.00342562 prot_P56779 [chloroplast] + 0.00150243 prot_P56781 [chloroplast] + 0.0025454 prot_P56782 [chloroplast] + 0.00239724 prot_P56790 [chloroplast] + 0.00163125 prot_P60129 [chloroplast] + 0.00139477 prot_P61839 [chloroplast] + 0.00161446 prot_P62095 [chloroplast] + 0.00152104 prot_P62100 [chloroplast] + 0.00138054 prot_P62109 [chloroplast] + 0.00172321 prot_P62113 [chloroplast] -> O2, oxygen [chloroplast] + 4 H+, proton [thylakoidLumen] + 2 Plastoquinol-9 [chloroplast]
   Genes: ATTaz_0_CG10050 and ATTaz_0_CG10310 and ATTaz_0_CG10360 and ATTaz_0_CG10710 and ATTaz_0_CG10990 and ATTaz_0_1G42060 and ATTaz_0_1G59500 and ATTaz_0_1G70150 and ATTaz_0_2G13910 and ATTaz_0_2G29660 and ATTaz_0_2G29860 and ATTaz_0_3G30370 and ATTaz_0_4G28460 and ATTaz_0_5G64940 and AtCg00070 and AtCg00080 and AtCg00220 and AtCg00300 and AtCg00550 and AtCg00560 and AtCg00570 and AtCg00580 and AtCg00690 and AtCg00700

1488. photosystem II, EC 1.10.3.9
   2 H2O, water [chloroplast] + 4 H+, proton [chloroplast] + 4 Photon [chloroplast] + 2 Plastoquinone-9 [chloroplast] + 0.00851752 prot_G00277 [chloroplast] + 0.00847227 prot_G00279 [chloroplast] + 0.0043989 prot_G00287 [chloroplast] + 0.00585607 prot_G00307 [chloroplast] + 0.00411388 prot_G00566 [chloroplast] + 0.00354605 prot_G00567 [chloroplast] + 0.0105903 prot_G00714 [chloroplast] + 0.00334461 prot_G00915 [chloroplast] + 0.00721216 prot_G01119 [chloroplast] + 0.00340117 prot_G01583 [chloroplast] + 0.0118793 prot_G01643 [chloroplast] + 0.0266649 prot_G01705 [chloroplast] + 0.0170967 prot_G01706 [chloroplast] + 0.0114665 prot_G01724 [chloroplast] + 0.00342562 prot_P56779 [chloroplast] + 0.00150243 prot_P56781 [chloroplast] + 0.0025454 prot_P56782 [chloroplast] + 0.00239724 prot_P56790 [chloroplast] + 0.00163125 prot_P60129 [chloroplast] + 0.00139477 prot_P61839 [chloroplast] + 0.00161446 prot_P62095 [chloroplast] + 0.00152104 prot_P62100 [chloroplast] + 0.00138054 prot_P62109 [chloroplast] + 0.00172321 prot_P62113 [chloroplast] -> O2, oxygen [chloroplast] + 4 H+, proton [thylakoidLumen] + 2 Plastoquinol-9 [chloroplast]
   Genes: ATTaz_0_CG10310 and ATTaz_0_CG10360 and ATTaz_0_CG10990 and ATTaz_0_CG11080 and ATTaz_0_CG11200 and ATTaz_0_1G15460 and ATTaz_0_1G42060 and ATTaz_0_1G59500 and ATTaz_0_1G70150 and ATTaz_0_2G13910 and ATTaz_0_2G29660 and ATTaz_0_3G30370 and ATTaz_0_3G46400 and ATTaz_0_4G28460 and AtCg00070 and AtCg00080 and AtCg00220 and AtCg00300 and AtCg00550 and AtCg00560 and AtCg00570 and AtCg00580 and AtCg00690 and AtCg00700

1489. photosystem II, EC 1.10.3.9
   2 H2O, water [chloroplast] + 4 H+, proton [chloroplast] + 4 Photon [chloroplast] + 2 Plastoquinone-9 [chloroplast] + 0.00851752 prot_G00277 [chloroplast] + 0.00847227 prot_G00279 [chloroplast] + 0.0043989 prot_G00287 [chloroplast] + 0.00585607 prot_G00307 [chloroplast] + 0.00411388 prot_G00566 [chloroplast] + 0.00354605 prot_G00567 [chloroplast] + 0.0105903 prot_G00714 [chloroplast] + 0.00334461 prot_G00915 [chloroplast] + 0.00721216 prot_G01119 [chloroplast] + 0.00340117 prot_G01583 [chloroplast] + 0.0118793 prot_G01643 [chloroplast] + 0.00884852 prot_G01678 [chloroplast] + 0.0266649 prot_G01705 [chloroplast] + 0.0170967 prot_G01706 [chloroplast] + 0.00342562 prot_P56779 [chloroplast] + 0.00150243 prot_P56781 [chloroplast] + 0.0025454 prot_P56782 [chloroplast] + 0.00239724 prot_P56790 [chloroplast] + 0.00163125 prot_P60129 [chloroplast] + 0.00139477 prot_P61839 [chloroplast] + 0.00161446 prot_P62095 [chloroplast] + 0.00152104 prot_P62100 [chloroplast] + 0.00138054 prot_P62109 [chloroplast] + 0.00172321 prot_P62113 [chloroplast] -> O2, oxygen [chloroplast] + 4 H+, proton [thylakoidLumen] + 2 Plastoquinol-9 [chloroplast]
   Genes: ATTaz_0_CG10250 and ATTaz_0_CG10360 and ATTaz_0_CG10990 and ATTaz_0_CG11080 and ATTaz_0_CG11200 and ATTaz_0_1G15460 and ATTaz_0_1G42060 and ATTaz_0_1G59500 and ATTaz_0_1G70150 and ATTaz_0_2G13910 and ATTaz_0_2G29660 and ATTaz_0_3G30370 and ATTaz_0_3G46400 and ATTaz_0_4G28460 and AtCg00070 and AtCg00080 and AtCg00220 and AtCg00300 and AtCg00550 and AtCg00560 and AtCg00570 and AtCg00580 and AtCg00690 and AtCg00700

1490. photosystem II, EC 1.10.3.9
   2 H2O, water [chloroplast] + 4 H+, proton [chloroplast] + 4 Photon [chloroplast] + 2 Plastoquinone-9 [chloroplast] + 0.00851752 prot_G00277 [chloroplast] + 0.00847227 prot_G00279 [chloroplast] + 0.0043989 prot_G00287 [chloroplast] + 0.00585607 prot_G00307 [chloroplast] + 0.00411388 prot_G00566 [chloroplast] + 0.00354605 prot_G00567 [chloroplast] + 0.0105903 prot_G00714 [chloroplast] + 0.00334461 prot_G00915 [chloroplast] + 0.00721216 prot_G01119 [chloroplast] + 0.0118793 prot_G01643 [chloroplast] + 0.00340117 prot_G01683 [chloroplast] + 0.0266649 prot_G01705 [chloroplast] + 0.0170967 prot_G01706 [chloroplast] + 0.0114665 prot_G01724 [chloroplast] + 0.00342562 prot_P56779 [chloroplast] + 0.00150243 prot_P56781 [chloroplast] + 0.0025454 prot_P56782 [chloroplast] + 0.00239724 prot_P56790 [chloroplast] + 0.00163125 prot_P60129 [chloroplast] + 0.00139477 prot_P61839 [chloroplast] + 0.00161446 prot_P62095 [chloroplast] + 0.00152104 prot_P62100 [chloroplast] + 0.00138054 prot_P62109 [chloroplast] + 0.00172321 prot_P62113 [chloroplast] -> O2, oxygen [chloroplast] + 4 H+, proton [thylakoidLumen] + 2 Plastoquinol-9 [chloroplast]
   Genes: ATTaz_0_CG10310 and ATTaz_0_CG10360 and ATTaz_0_CG10990 and ATTaz_0_CG11000 and ATTaz_0_CG11200 and ATTaz_0_1G15460 and ATTaz_0_1G42060 and ATTaz_0_1G59500 and ATTaz_0_1G70150 and ATTaz_0_2G13910 and ATTaz_0_2G29660 and ATTaz_0_3G30370 and ATTaz_0_3G46400 and ATTaz_0_4G28460 and AtCg00070 and AtCg00080 and AtCg00220 and AtCg00300 and AtCg00550 and AtCg00560 and AtCg00570 and AtCg00580 and AtCg00690 and AtCg00700

1491. photosystem II, EC 1.10.3.9
   2 H2O, water [chloroplast] + 4 H+, proton [chloroplast] + 4 Photon [chloroplast] + 2 Plastoquinone-9 [chloroplast] + 0.00851752 prot_G00277 [chloroplast] + 0.00847227 prot_G00279 [chloroplast] + 0.0043989 prot_G00287 [chloroplast] + 0.00585607 prot_G00307 [chloroplast] + 0.00411388 prot_G00566 [chloroplast] + 0.00354605 prot_G00567 [chloroplast] + 0.0105903 prot_G00714 [chloroplast] + 0.00334461 prot_G00915 [chloroplast] + 0.00721216 prot_G01119 [chloroplast] + 0.00340117 prot_G01583 [chloroplast] + 0.0170967 prot_G01604 [chloroplast] + 0.0118793 prot_G01643 [chloroplast] + 0.0266649 prot_G01705 [chloroplast] + 0.0114665 prot_G01724 [chloroplast] + 0.00342562 prot_P56779 [chloroplast] + 0.00150243 prot_P56781 [chloroplast] + 0.0025454 prot_P56782 [chloroplast] + 0.00239724 prot_P56790 [chloroplast] + 0.00163125 prot_P60129 [chloroplast] + 0.00139477 prot_P61839 [chloroplast] + 0.00161446 prot_P62095 [chloroplast] + 0.00152104 prot_P62100 [chloroplast] + 0.00138054 prot_P62109 [chloroplast] + 0.00172321 prot_P62113 [chloroplast] -> O2, oxygen [chloroplast] + 4 H+, proton [thylakoidLumen] + 2 Plastoquinol-9 [chloroplast]
   Genes: ATTaz_0_CG10310 and ATTaz_0_CG10360 and ATTaz_0_CG10850 and ATTaz_0_CG11080 and ATTaz_0_CG11200 and ATTaz_0_1G15460 and ATTaz_0_1G42060 and ATTaz_0_1G59500 and ATTaz_0_1G70150 and ATTaz_0_2G13910 and ATTaz_0_2G29660 and ATTaz_0_3G30370 and ATTaz_0_3G46400 and ATTaz_0_4G28460 and AtCg00070 and AtCg00080 and AtCg00220 and AtCg00300 and AtCg00550 and AtCg00560 and AtCg00570 and AtCg00580 and AtCg00690 and AtCg00700

1492. photosystem II, EC 1.10.3.9
   2 H2O, water [chloroplast] + 4 H+, proton [chloroplast] + 4 Photon [chloroplast] + 2 Plastoquinone-9 [chloroplast] + 0.00851752 prot_G00277 [chloroplast] + 0.00847227 prot_G00279 [chloroplast] + 0.0043989 prot_G00287 [chloroplast] + 0.00585607 prot_G00307 [chloroplast] + 0.00411388 prot_G00566 [chloroplast] + 0.00354605 prot_G00567 [chloroplast] + 0.0105903 prot_G00714 [chloroplast] + 0.00334461 prot_G00915 [chloroplast] + 0.00721216 prot_G01119 [chloroplast] + 0.0118793 prot_G01643 [chloroplast] + 0.00884852 prot_G01678 [chloroplast] + 0.00340117 prot_G01683 [chloroplast] + 0.0266649 prot_G01705 [chloroplast] + 0.0170967 prot_G01706 [chloroplast] + 0.00342562 prot_P56779 [chloroplast] + 0.00150243 prot_P56781 [chloroplast] + 0.0025454 prot_P56782 [chloroplast] + 0.00239724 prot_P56790 [chloroplast] + 0.00163125 prot_P60129 [chloroplast] + 0.00139477 prot_P61839 [chloroplast] + 0.00161446 prot_P62095 [chloroplast] + 0.00152104 prot_P62100 [chloroplast] + 0.00138054 prot_P62109 [chloroplast] + 0.00172321 prot_P62113 [chloroplast] -> O2, oxygen [chloroplast] + 4 H+, proton [thylakoidLumen] + 2 Plastoquinol-9 [chloroplast]
   Genes: ATTaz_0_CG10250 and ATTaz_0_CG10360 and ATTaz_0_CG10990 and ATTaz_0_CG11000 and ATTaz_0_CG11200 and ATTaz_0_1G15460 and ATTaz_0_1G42060 and ATTaz_0_1G59500 and ATTaz_0_1G70150 and ATTaz_0_2G13910 and ATTaz_0_2G29660 and ATTaz_0_3G30370 and ATTaz_0_3G46400 and ATTaz_0_4G28460 and AtCg00070 and AtCg00080 and AtCg00220 and AtCg00300 and AtCg00550 and AtCg00560 and AtCg00570 and AtCg00580 and AtCg00690 and AtCg00700

1493. photosystem II, EC 1.10.3.9
   2 H2O, water [chloroplast] + 4 H+, proton [chloroplast] + 4 Photon [chloroplast] + 2 Plastoquinone-9 [chloroplast] + 0.00851752 prot_G00277 [chloroplast] + 0.00847227 prot_G00279 [chloroplast] + 0.0043989 prot_G00287 [chloroplast] + 0.00585607 prot_G00307 [chloroplast] + 0.00411388 prot_G00566 [chloroplast] + 0.00354605 prot_G00567 [chloroplast] + 0.0105903 prot_G00714 [chloroplast] + 0.00334461 prot_G00915 [chloroplast] + 0.00721216 prot_G01119 [chloroplast] + 0.00340117 prot_G01583 [chloroplast] + 0.0170967 prot_G01604 [chloroplast] + 0.0118793 prot_G01643 [chloroplast] + 0.00884852 prot_G01678 [chloroplast] + 0.0266649 prot_G01705 [chloroplast] + 0.00342562 prot_P56779 [chloroplast] + 0.00150243 prot_P56781 [chloroplast] + 0.0025454 prot_P56782 [chloroplast] + 0.00239724 prot_P56790 [chloroplast] + 0.00163125 prot_P60129 [chloroplast] + 0.00139477 prot_P61839 [chloroplast] + 0.00161446 prot_P62095 [chloroplast] + 0.00152104 prot_P62100 [chloroplast] + 0.00138054 prot_P62109 [chloroplast] + 0.00172321 prot_P62113 [chloroplast] -> O2, oxygen [chloroplast] + 4 H+, proton [thylakoidLumen] + 2 Plastoquinol-9 [chloroplast]
   Genes: ATTaz_0_CG10250 and ATTaz_0_CG10360 and ATTaz_0_CG10850 and ATTaz_0_CG11080 and ATTaz_0_CG11200 and ATTaz_0_1G15460 and ATTaz_0_1G42060 and ATTaz_0_1G59500 and ATTaz_0_1G70150 and ATTaz_0_2G13910 and ATTaz_0_2G29660 and ATTaz_0_3G30370 and ATTaz_0_3G46400 and ATTaz_0_4G28460 and AtCg00070 and AtCg00080 and AtCg00220 and AtCg00300 and AtCg00550 and AtCg00560 and AtCg00570 and AtCg00580 and AtCg00690 and AtCg00700

1494. photosystem II, EC 1.10.3.9
   2 H2O, water [chloroplast] + 4 H+, proton [chloroplast] + 4 Photon [chloroplast] + 2 Plastoquinone-9 [chloroplast] + 0.00851752 prot_G00277 [chloroplast] + 0.00847227 prot_G00279 [chloroplast] + 0.0043989 prot_G00287 [chloroplast] + 0.00585607 prot_G00307 [chloroplast] + 0.00411388 prot_G00566 [chloroplast] + 0.00354605 prot_G00567 [chloroplast] + 0.0105903 prot_G00714 [chloroplast] + 0.00334461 prot_G00915 [chloroplast] + 0.00721216 prot_G01119 [chloroplast] + 0.0118793 prot_G01643 [chloroplast] + 0.00340117 prot_G01676 [chloroplast] + 0.0266649 prot_G01705 [chloroplast] + 0.0170967 prot_G01706 [chloroplast] + 0.0114665 prot_G01724 [chloroplast] + 0.00342562 prot_P56779 [chloroplast] + 0.00150243 prot_P56781 [chloroplast] + 0.0025454 prot_P56782 [chloroplast] + 0.00239724 prot_P56790 [chloroplast] + 0.00163125 prot_P60129 [chloroplast] + 0.00139477 prot_P61839 [chloroplast] + 0.00161446 prot_P62095 [chloroplast] + 0.00152104 prot_P62100 [chloroplast] + 0.00138054 prot_P62109 [chloroplast] + 0.00172321 prot_P62113 [chloroplast] -> O2, oxygen [chloroplast] + 4 H+, proton [thylakoidLumen] + 2 Plastoquinol-9 [chloroplast]
   Genes: ATTaz_0_CG10310 and ATTaz_0_CG10360 and ATTaz_0_CG10860 and ATTaz_0_CG10990 and ATTaz_0_CG11200 and ATTaz_0_1G15460 and ATTaz_0_1G42060 and ATTaz_0_1G59500 and ATTaz_0_1G70150 and ATTaz_0_2G13910 and ATTaz_0_2G29660 and ATTaz_0_3G30370 and ATTaz_0_3G46400 and ATTaz_0_4G28460 and AtCg00070 and AtCg00080 and AtCg00220 and AtCg00300 and AtCg00550 and AtCg00560 and AtCg00570 and AtCg00580 and AtCg00690 and AtCg00700

1495. photosystem II, EC 1.10.3.9
   2 H2O, water [chloroplast] + 4 H+, proton [chloroplast] + 4 Photon [chloroplast] + 2 Plastoquinone-9 [chloroplast] + 0.00851752 prot_G00277 [chloroplast] + 0.00847227 prot_G00279 [chloroplast] + 0.0043989 prot_G00287 [chloroplast] + 0.00585607 prot_G00307 [chloroplast] + 0.00411388 prot_G00566 [chloroplast] + 0.00354605 prot_G00567 [chloroplast] + 0.0105903 prot_G00714 [chloroplast] + 0.00334461 prot_G00915 [chloroplast] + 0.00721216 prot_G01119 [chloroplast] + 0.0170967 prot_G01604 [chloroplast] + 0.0118793 prot_G01643 [chloroplast] + 0.00340117 prot_G01683 [chloroplast] + 0.0266649 prot_G01705 [chloroplast] + 0.0114665 prot_G01724 [chloroplast] + 0.00342562 prot_P56779 [chloroplast] + 0.00150243 prot_P56781 [chloroplast] + 0.0025454 prot_P56782 [chloroplast] + 0.00239724 prot_P56790 [chloroplast] + 0.00163125 prot_P60129 [chloroplast] + 0.00139477 prot_P61839 [chloroplast] + 0.00161446 prot_P62095 [chloroplast] + 0.00152104 prot_P62100 [chloroplast] + 0.00138054 prot_P62109 [chloroplast] + 0.00172321 prot_P62113 [chloroplast] -> O2, oxygen [chloroplast] + 4 H+, proton [thylakoidLumen] + 2 Plastoquinol-9 [chloroplast]
   Genes: ATTaz_0_CG10310 and ATTaz_0_CG10360 and ATTaz_0_CG10850 and ATTaz_0_CG11000 and ATTaz_0_CG11200 and ATTaz_0_1G15460 and ATTaz_0_1G42060 and ATTaz_0_1G59500 and ATTaz_0_1G70150 and ATTaz_0_2G13910 and ATTaz_0_2G29660 and ATTaz_0_3G30370 and ATTaz_0_3G46400 and ATTaz_0_4G28460 and AtCg00070 and AtCg00080 and AtCg00220 and AtCg00300 and AtCg00550 and AtCg00560 and AtCg00570 and AtCg00580 and AtCg00690 and AtCg00700

1496. photosystem II, EC 1.10.3.9
   2 H2O, water [chloroplast] + 4 H+, proton [chloroplast] + 4 Photon [chloroplast] + 2 Plastoquinone-9 [chloroplast] + 0.00851752 prot_G00277 [chloroplast] + 0.00847227 prot_G00279 [chloroplast] + 0.0043989 prot_G00287 [chloroplast] + 0.00585607 prot_G00307 [chloroplast] + 0.00411388 prot_G00566 [chloroplast] + 0.00354605 prot_G00567 [chloroplast] + 0.0105903 prot_G00714 [chloroplast] + 0.00334461 prot_G00915 [chloroplast] + 0.00721216 prot_G01119 [chloroplast] + 0.0118793 prot_G01643 [chloroplast] + 0.00340117 prot_G01676 [chloroplast] + 0.00884852 prot_G01678 [chloroplast] + 0.0266649 prot_G01705 [chloroplast] + 0.0170967 prot_G01706 [chloroplast] + 0.00342562 prot_P56779 [chloroplast] + 0.00150243 prot_P56781 [chloroplast] + 0.0025454 prot_P56782 [chloroplast] + 0.00239724 prot_P56790 [chloroplast] + 0.00163125 prot_P60129 [chloroplast] + 0.00139477 prot_P61839 [chloroplast] + 0.00161446 prot_P62095 [chloroplast] + 0.00152104 prot_P62100 [chloroplast] + 0.00138054 prot_P62109 [chloroplast] + 0.00172321 prot_P62113 [chloroplast] -> O2, oxygen [chloroplast] + 4 H+, proton [thylakoidLumen] + 2 Plastoquinol-9 [chloroplast]
   Genes: ATTaz_0_CG10250 and ATTaz_0_CG10360 and ATTaz_0_CG10860 and ATTaz_0_CG10990 and ATTaz_0_CG11200 and ATTaz_0_1G15460 and ATTaz_0_1G42060 and ATTaz_0_1G59500 and ATTaz_0_1G70150 and ATTaz_0_2G13910 and ATTaz_0_2G29660 and ATTaz_0_3G30370 and ATTaz_0_3G46400 and ATTaz_0_4G28460 and AtCg00070 and AtCg00080 and AtCg00220 and AtCg00300 and AtCg00550 and AtCg00560 and AtCg00570 and AtCg00580 and AtCg00690 and AtCg00700

1497. photosystem II, EC 1.10.3.9
   2 H2O, water [chloroplast] + 4 H+, proton [chloroplast] + 4 Photon [chloroplast] + 2 Plastoquinone-9 [chloroplast] + 0.00851752 prot_G00277 [chloroplast] + 0.00847227 prot_G00279 [chloroplast] + 0.0043989 prot_G00287 [chloroplast] + 0.00585607 prot_G00307 [chloroplast] + 0.00411388 prot_G00566 [chloroplast] + 0.00354605 prot_G00567 [chloroplast] + 0.0105903 prot_G00714 [chloroplast] + 0.00334461 prot_G00915 [chloroplast] + 0.00721216 prot_G01119 [chloroplast] + 0.0170967 prot_G01604 [chloroplast] + 0.0118793 prot_G01643 [chloroplast] + 0.00884852 prot_G01678 [chloroplast] + 0.00340117 prot_G01683 [chloroplast] + 0.0266649 prot_G01705 [chloroplast] + 0.00342562 prot_P56779 [chloroplast] + 0.00150243 prot_P56781 [chloroplast] + 0.0025454 prot_P56782 [chloroplast] + 0.00239724 prot_P56790 [chloroplast] + 0.00163125 prot_P60129 [chloroplast] + 0.00139477 prot_P61839 [chloroplast] + 0.00161446 prot_P62095 [chloroplast] + 0.00152104 prot_P62100 [chloroplast] + 0.00138054 prot_P62109 [chloroplast] + 0.00172321 prot_P62113 [chloroplast] -> O2, oxygen [chloroplast] + 4 H+, proton [thylakoidLumen] + 2 Plastoquinol-9 [chloroplast]
   Genes: ATTaz_0_CG10250 and ATTaz_0_CG10360 and ATTaz_0_CG10850 and ATTaz_0_CG11000 and ATTaz_0_CG11200 and ATTaz_0_1G15460 and ATTaz_0_1G42060 and ATTaz_0_1G59500 and ATTaz_0_1G70150 and ATTaz_0_2G13910 and ATTaz_0_2G29660 and ATTaz_0_3G30370 and ATTaz_0_3G46400 and ATTaz_0_4G28460 and AtCg00070 and AtCg00080 and AtCg00220 and AtCg00300 and AtCg00550 and AtCg00560 and AtCg00570 and AtCg00580 and AtCg00690 and AtCg00700

1498. photosystem II, EC 1.10.3.9
   2 H2O, water [chloroplast] + 4 H+, proton [chloroplast] + 4 Photon [chloroplast] + 2 Plastoquinone-9 [chloroplast] + 0.00847227 prot_G00279 [chloroplast] + 0.0043989 prot_G00287 [chloroplast] + 0.00585607 prot_G00307 [chloroplast] + 0.00411388 prot_G00566 [chloroplast] + 0.00354605 prot_G00567 [chloroplast] + 0.00863284 prot_G00585 [chloroplast] + 0.00334461 prot_G00915 [chloroplast] + 0.00721216 prot_G01119 [chloroplast] + 0.0106272 prot_G01304 [chloroplast] + 0.0170967 prot_G01589 [chloroplast] + 0.0118793 prot_G01641 [chloroplast] + 0.00340117 prot_G01683 [chloroplast] + 0.0266649 prot_G01705 [chloroplast] + 0.0114665 prot_G01724 [chloroplast] + 0.00342562 prot_P56779 [chloroplast] + 0.00150243 prot_P56781 [chloroplast] + 0.0025454 prot_P56782 [chloroplast] + 0.00239724 prot_P56790 [chloroplast] + 0.00163125 prot_P60129 [chloroplast] + 0.00139477 prot_P61839 [chloroplast] + 0.00161446 prot_P62095 [chloroplast] + 0.00152104 prot_P62100 [chloroplast] + 0.00138054 prot_P62109 [chloroplast] + 0.00172321 prot_P62113 [chloroplast] -> O2, oxygen [chloroplast] + 4 H+, proton [thylakoidLumen] + 2 Plastoquinol-9 [chloroplast]
   Genes: ATTaz_0_CG10050 and ATTaz_0_CG10310 and ATTaz_0_CG10360 and ATTaz_0_CG10700 and ATTaz_0_CG11000 and ATTaz_0_1G42060 and ATTaz_0_1G59500 and ATTaz_0_1G70150 and ATTaz_0_2G13910 and ATTaz_0_2G29660 and ATTaz_0_2G29860 and ATTaz_0_3G30370 and ATTaz_0_4G28460 and ATTaz_0_5G64940 and AtCg00070 and AtCg00080 and AtCg00220 and AtCg00300 and AtCg00550 and AtCg00560 and AtCg00570 and AtCg00580 and AtCg00690 and AtCg00700

1499. photosystem II, EC 1.10.3.9
   2 H2O, water [chloroplast] + 4 H+, proton [chloroplast] + 4 Photon [chloroplast] + 2 Plastoquinone-9 [chloroplast] + 0.00851752 prot_G00277 [chloroplast] + 0.00847227 prot_G00279 [chloroplast] + 0.0043989 prot_G00287 [chloroplast] + 0.00585607 prot_G00307 [chloroplast] + 0.00411388 prot_G00566 [chloroplast] + 0.00354605 prot_G00567 [chloroplast] + 0.0105903 prot_G00714 [chloroplast] + 0.00334461 prot_G00915 [chloroplast] + 0.00721216 prot_G01119 [chloroplast] + 0.00340117 prot_G01583 [chloroplast] + 0.0170967 prot_G01589 [chloroplast] + 0.0118793 prot_G01643 [chloroplast] + 0.0266649 prot_G01705 [chloroplast] + 0.0114665 prot_G01724 [chloroplast] + 0.00342562 prot_P56779 [chloroplast] + 0.00150243 prot_P56781 [chloroplast] + 0.0025454 prot_P56782 [chloroplast] + 0.00239724 prot_P56790 [chloroplast] + 0.00163125 prot_P60129 [chloroplast] + 0.00139477 prot_P61839 [chloroplast] + 0.00161446 prot_P62095 [chloroplast] + 0.00152104 prot_P62100 [chloroplast] + 0.00138054 prot_P62109 [chloroplast] + 0.00172321 prot_P62113 [chloroplast] -> O2, oxygen [chloroplast] + 4 H+, proton [thylakoidLumen] + 2 Plastoquinol-9 [chloroplast]
   Genes: ATTaz_0_CG10310 and ATTaz_0_CG10360 and ATTaz_0_CG10700 and ATTaz_0_CG11080 and ATTaz_0_CG11200 and ATTaz_0_1G15460 and ATTaz_0_1G42060 and ATTaz_0_1G59500 and ATTaz_0_1G70150 and ATTaz_0_2G13910 and ATTaz_0_2G29660 and ATTaz_0_3G30370 and ATTaz_0_3G46400 and ATTaz_0_4G28460 and AtCg00070 and AtCg00080 and AtCg00220 and AtCg00300 and AtCg00550 and AtCg00560 and AtCg00570 and AtCg00580 and AtCg00690 and AtCg00700

1500. photosystem II, EC 1.10.3.9
   2 H2O, water [chloroplast] + 4 H+, proton [chloroplast] + 4 Photon [chloroplast] + 2 Plastoquinone-9 [chloroplast] + 0.00851752 prot_G00277 [chloroplast] + 0.00847227 prot_G00279 [chloroplast] + 0.0043989 prot_G00287 [chloroplast] + 0.00585607 prot_G00307 [chloroplast] + 0.00411388 prot_G00566 [chloroplast] + 0.00354605 prot_G00567 [chloroplast] + 0.0105903 prot_G00714 [chloroplast] + 0.00334461 prot_G00915 [chloroplast] + 0.00721216 prot_G01119 [chloroplast] + 0.00340117 prot_G01583 [chloroplast] + 0.0170967 prot_G01589 [chloroplast] + 0.0118793 prot_G01643 [chloroplast] + 0.00884852 prot_G01678 [chloroplast] + 0.0266649 prot_G01705 [chloroplast] + 0.00342562 prot_P56779 [chloroplast] + 0.00150243 prot_P56781 [chloroplast] + 0.0025454 prot_P56782 [chloroplast] + 0.00239724 prot_P56790 [chloroplast] + 0.00163125 prot_P60129 [chloroplast] + 0.00139477 prot_P61839 [chloroplast] + 0.00161446 prot_P62095 [chloroplast] + 0.00152104 prot_P62100 [chloroplast] + 0.00138054 prot_P62109 [chloroplast] + 0.00172321 prot_P62113 [chloroplast] -> O2, oxygen [chloroplast] + 4 H+, proton [thylakoidLumen] + 2 Plastoquinol-9 [chloroplast]
   Genes: ATTaz_0_CG10250 and ATTaz_0_CG10360 and ATTaz_0_CG10700 and ATTaz_0_CG11080 and ATTaz_0_CG11200 and ATTaz_0_1G15460 and ATTaz_0_1G42060 and ATTaz_0_1G59500 and ATTaz_0_1G70150 and ATTaz_0_2G13910 and ATTaz_0_2G29660 and ATTaz_0_3G30370 and ATTaz_0_3G46400 and ATTaz_0_4G28460 and AtCg00070 and AtCg00080 and AtCg00220 and AtCg00300 and AtCg00550 and AtCg00560 and AtCg00570 and AtCg00580 and AtCg00690 and AtCg00700

Subsystem: Lightreactions